Bradyrhizobium japonicum USDA 110 SEED model (ModelSEED/ProjectNotebooks): n-Phenylalkanoic acid degradation
Organism: Bradyrhizobium diazoefficiens USDA 110
8 reactions and 19 genes.

1. Hexanoyl-CoA:acetyl-CoA C-acyltransferase, EC 2.3.1.16
   Acetyl-CoA + Hexanoyl-CoA <-> CoA + 3-Oxooctanoyl-CoA  (cytosol)
   Genes: peg.1159 or peg.226 or peg.2427 or peg.6176 or peg.7400 or peg.7806 or peg.7819

2. Lauroyl-CoA:acetyl-CoA C-acyltransferase, EC 2.3.1.16
   Acetyl-CoA + Lauroyl-CoA <-> CoA + 3-Oxotetradecanoyl-CoA  (cytosol)
   Genes: peg.1159 or peg.226 or peg.2427 or peg.6176 or peg.7400 or peg.7806 or peg.7819

3. Palmitate:CoA ligase (AMP-forming), EC 6.2.1.3
   ATP + CoA + H+ + Palmitate -> PPi + AMP + Palmitoyl-CoA  (cytosol)
   Genes: peg.1319 or peg.1329 or peg.2948 or peg.3402 or peg.3433 or peg.4711 or peg.509 or peg.5963 or peg.7820 or peg.980

4. myristoyl-CoA:acetylCoA C-myristoyltransferase, EC 2.3.1.16
   Acetyl-CoA + Myristoyl-CoA <-> CoA + 3-Oxopalmitoyl-CoA  (cytosol)
   Genes: peg.1159 or peg.226 or peg.2427 or peg.6176 or peg.7400 or peg.7806 or peg.7819

5. Acetyl-CoA:acetyl-CoA C-acetyltransferase, EC 2.3.1.9
   Acetyl-CoA + Butyryl-CoA <-> CoA + 3-Oxohexanoyl-CoA  (cytosol)
   Genes: peg.1159 or peg.226 or peg.2427 or peg.3724 or peg.3949 or peg.6176 or peg.7400 or peg.7806 or peg.7819

6. Decanoyl-CoA:acetyl-CoA C-acyltransferase, EC 2.3.1.16
   Acetyl-CoA + Decanoyl-CoA <-> CoA + 3-Oxododecanoyl-CoA  (cytosol)
   Genes: peg.1159 or peg.226 or peg.2427 or peg.6176 or peg.7400 or peg.7806 or peg.7819

7. Acetyl-CoA:acetyl-CoA C-acetyltransferase, EC 2.3.1.9
   2 Acetyl-CoA <-> CoA + Acetoacetyl-CoA  (cytosol)
   Genes: peg.1159 or peg.226 or peg.2427 or peg.3724 or peg.3949 or peg.6176 or peg.7400 or peg.7806 or peg.7819

8. Octanoyl-CoA:acetyl-CoA C-acyltransferase, EC 2.3.1.16
   Acetyl-CoA + Octanoyl-CoA <-> CoA + 3-Oxodecanoyl-CoA  (cytosol)
   Genes: peg.1159 or peg.226 or peg.2427 or peg.6176 or peg.7400 or peg.7806 or peg.7819

Genes: peg.1159, peg.226, peg.2427, peg.6176, peg.7400, peg.7806, peg.7819, peg.1319, peg.1329, peg.2948, peg.3402, peg.3433, peg.4711, peg.509, peg.5963, peg.7820, peg.980, peg.3724, peg.3949